A KEGG organism pathway
Organism: Palleronia sp. THAF1 (Prokaryotes > Bacteria > Alphaproteobacteria > Palleronia)
Genes are placed on KEGG's reference pathway by orthology. The organism may not use every step.

Reaction sequence 1 (genes listed for only part of it):
(1) GTP => 2,5-Diamino-6-(5-phospho-D-ribosylamino)pyrimidin-4(3H)-one. GTP + 4 H2O <=> Formate + 2,5-Diamino-6-(5-phospho-D-ribosylamino)pyrimidin-4(3H)-one + 2 Orthophosphate (R00425, EC 3.5.4.25). Catalysed by GTP cyclohydrolase II: ribA (FIU81_14690); 3,4-dihydroxy 2-butanone 4-phosphate synthase / GTP cyclohydrolase II: ribBA (FIU81_08335).
(2) 2,5-Diamino-6-(5-phospho-D-ribosylamino)pyrimidin-4(3H)-one => 5-Amino-6-(5'-phosphoribosylamino)uracil. 2,5-Diamino-6-(5-phospho-D-ribosylamino)pyrimidin-4(3H)-one + H2O <=> 5-Amino-6-(5'-phosphoribosylamino)uracil + Ammonia (R03459, EC 3.5.4.26). Catalysed by diaminohydroxyphosphoribosylaminopyrimidine deaminase / 5-amino-6-(5-phosphoribosylamino)uracil reductase: ribD (FIU81_04895).
(3) 5-Amino-6-(5'-phosphoribosylamino)uracil => 5-Amino-6-(5'-phospho-D-ribitylamino)uracil. 5-Amino-6-(5'-phospho-D-ribitylamino)uracil + NADP+ <=> 5-Amino-6-(5'-phosphoribosylamino)uracil + NADPH + H+ (R03458, EC 1.1.1.193). Catalysed by diaminohydroxyphosphoribosylaminopyrimidine deaminase / 5-amino-6-(5-phosphoribosylamino)uracil reductase: ribD.
(4) 5-Amino-6-(5'-phospho-D-ribitylamino)uracil => 5-Amino-6-(1-D-ribitylamino)uracil. Reaction R07280. No gene is listed for this step.
(5) New starting compound: D-Ribulose 5-phosphate => L-3,4-Dihydroxybutan-2-one 4-phosphate. D-Ribulose 5-phosphate <=> L-3,4-Dihydroxybutan-2-one 4-phosphate + Formate (R07281, EC 4.1.99.12). Catalysed by 3,4-dihydroxy 2-butanone 4-phosphate synthase / GTP cyclohydrolase II: ribBA.
(6) 5-Amino-6-(1-D-ribitylamino)uracil + L-3,4-Dihydroxybutan-2-one 4-phosphate => 6,7-Dimethyl-8-(D-ribityl)lumazine. 5-Amino-6-(1-D-ribitylamino)uracil + L-3,4-Dihydroxybutan-2-one 4-phosphate <=> 6,7-Dimethyl-8-(D-ribityl)lumazine + 2 H2O + Orthophosphate (R04457, EC 2.5.1.78). Catalysed by 6,7-dimethyl-8-ribityllumazine synthase: ribH1 (FIU81_08330).
(7) 6,7-Dimethyl-8-(D-ribityl)lumazine => Riboflavin. 2 6,7-Dimethyl-8-(D-ribityl)lumazine <=> Riboflavin + 5-Amino-6-(1-D-ribitylamino)uracil (R00066, EC 2.5.1.9). Catalysed by riboflavin synthase: ribE (FIU81_08340).
(8) Riboflavin => FMN. ATP + Riboflavin <=> ADP + FMN (R00549, EC 2.7.1.26). Catalysed by riboflavin kinase / FMN adenylyltransferase: ribF (FIU81_13170).
(9) FMN => FAD. ATP + FMN <=> Diphosphate + FAD (R00161, EC 2.7.7.2). Catalysed by riboflavin kinase / FMN adenylyltransferase: ribF.

Further reactions:
- Reduced FMN => Dimethylbenzimidazole. Reduced FMN + Oxygen <=> Dimethylbenzimidazole + D-Erythrose 4-phosphate + H2O (R09083, EC 1.13.11.79). Catalysed by 5,6-dimethylbenzimidazole synthase: FIU81_15375.
- Dimethylallyl diphosphate => Dimethylallyl phosphate. Dimethylallyl diphosphate + H2O <=> Dimethylallyl phosphate + Orthophosphate (R12896, EC 3.6.1.-). Catalysed by ADP-ribose diphosphatase: nudF (FIU81_10845).
- Prenol => Dimethylallyl phosphate. Prenol + ATP <=> Dimethylallyl phosphate + ADP (R12897, EC 2.7.1.-). Catalysed by hydroxyethylthiazole kinase: thiM (FIU81_08505).

The pathway described above: Riboflavin metabolism - Palleronia sp. THAF1
KEGG pathway maru00740
Class: Metabolism > Metabolism of cofactors and vitamins
